Glycine, serine and threonine metabolism in an organism or community that the file does not name
Subsystem of 3D05 (sirno/niche_expansion_data), a genome-scale metabolic model of an organism or community that the file does not name. It holds 3 reactions and 4 genes.
The model file names no subsystems; reactions are grouped by the subsystem or pathway that their identifiers have in BiGG, VMH, KEGG or MetaCyc, so a group may be only a fragment of its pathway.

1. Betaine-aldehyde dehydrogenase, EC 1.2.1.8
   Betaine aldehyde + H2O + NAD+ → Glycine betaine + 2 H+ + NADH  (cytosol)
   Genes: SEED_fig_53246_47_peg_2094 or SEED_fig_53246_47_peg_3948

2. Glycine-cleavage complex, EC 1.4.4.2
   Glycine + H+ + Lipoylprotein → CO2 + S Aminomethyldihydrolipoylprotein  (cytosol)
   Genes: SEED_fig_53246_47_peg_1640

3. SER AL, EC 4.3.1.19
   L-Serine → H+ + Pyruvate + Ammonia  (cytosol)
   Genes: SEED_fig_53246_47_peg_149